Organism: Escherichia coli O157:H7
Category: Metabolite Pathway / Metabolic

## Description
Phospholipids are membrane components in E. coli. The major phospholipids of E. coli are phosphatidylethanolamine, phosphatidylglycerol, and cardiolipin. All phospholipids contain sn-glycerol-3-phosphate esterified with fatty acids at the sn-1 and sn-2 positions. The reaction starts from a glycerone phosphate (dihydroxyacetone phosphate) produced in glycolysis. The glycerone phosphate is transformed into an sn-glycerol 3-phosphate (glycerol 3 phosphate) by NADPH-driven glycerol-3-phosphate dehydrogenase. sn-Glycerol 3-phosphate is transformed to a 1-acyl-sn-glycerol 3-phosphate (lysophosphatidic acid). This can be achieved by an sn-glycerol-3-phosphate acyltransferase that interacts either with a long-chain acyl-CoA or with an acyl-[acp]. The 1-acyl-sn-glycerol 3-phosphate is transformed into a 1,2-diacyl-sn-glycerol 3-phosphate (phosphatidic acid) through a 1-acylglycerol-3-phosphate O-acyltransferase. This compound is then converted into a CPD-diacylglycerol through a CTP phosphatidate cytididyltransferase. CPD-diacylglycerol can be transformed either into an L-1-phosphatidylserine or an L-1-phosphatidylglycerol-phosphate through a phosphatidylserine synthase or a phosphatidylglycerophosphate synthase, respectively. The L-1-phosphatidylserine transforms into L-1-phosphatidylethanolamine through a phosphatidylserine decarboxylase. On the other hand, L-1-phosphatidylglycerol-phosphate gets transformed into an L-1-phosphatidyl-glycerol through a phosphatidylglycerophosphatase. These 2 products combine to produce a cardiolipin and an ethanolamine. The L-1 phosphatidyl-glycerol can also interact with cardiolipin synthase resulting in a glycerol and a cardiolipin.

## References
PMID 8041620, PMID 9278503, PMID 16738553, PMID 10074094, PMID 6251087, PMID 6997313, PMID 1557036, PMID 2995358, PMID 2002065, PMID 9205837, PMID 3042771, PMID 7610040, PMID 3003065, PMID 8195097, PMID 9097040, PMID 2846511, PMID 8940025

Pathway: Cardiolipin Biosynthesis CL(15:0cyclo/12:0(3-OH)/15:0cyclo/12:0(3-OH)) (SMP0672763)